One subsystem of AGORA 1.03 Hafnia alvei BIDMC 31, a genome-scale metabolic model of Hafnia alvei BIDMC 31: 19 reactions and 24 genes.

1. ATP phosphoribosyltransferase, EC 2.4.2.17
   ATP + 5-Phospho-alpha-D-ribose 1-diphosphate -> Diphosphate + 1-(5-Phosphoribosyl)-ATP  (cytosol)
   Genes: g.209992.CDS.2570

2. phosphoribosyl-ATP pyrophosphatase, EC 3.6.1.31
   H2O + 1-(5-Phosphoribosyl)-ATP -> H+ + Diphosphate + 1-(5-Phosphoribosyl)-AMP  (cytosol)
   Genes: g.209992.CDS.2402 and g.209992.CDS.2402

3. phosphoribosyl-AMP cyclohydrolase, EC 3.5.4.19
   H2O + 1-(5-Phosphoribosyl)-AMP -> 1-(5-Phosphoribosyl)-5-[(5-phosphoribosylamino)methylideneamino]imidazole-4-carboxamide  (cytosol)
   Genes: g.209992.CDS.2402 and g.209992.CDS.2402

4. 1-(5-phosphoribosyl)-5-[(5-phosphoribosylamino)methylideneamino)imidazole-4-carboxamide isomerase, EC 5.3.1.16
   1-(5-Phosphoribosyl)-5-[(5-phosphoribosylamino)methylideneamino]imidazole-4-carboxamide <-> 5-[(5-phospho-1-deoxyribulos-1-ylamino)methylideneamino]-1-(5-phosphoribosyl)imidazole-4-carboxamide  (cytosol)
   Genes: g.209992.CDS.2588

5. Imidazole-glycerol-3-phosphate synthase, EC 2.4.2.-, 4.1.3.-, 4.3.2.
   L-glutamine + 5-[(5-phospho-1-deoxyribulos-1-ylamino)methylideneamino]-1-(5-phosphoribosyl)imidazole-4-carboxamide -> 5-Amino-1-(5-Phospho-D-ribosyl)imidazole-4-carboxamide + D-erythro-1-(Imidazol-4-yl)glycerol 3-phosphate + L-glutamate(1-) + H+  (cytosol)
   Genes: g.209992.CDS.2315 and g.209992.CDS.2952

6. imidazoleglycerol-phosphate dehydratase, EC 4.2.1.19
   D-erythro-1-(Imidazol-4-yl)glycerol 3-phosphate -> H2O + 3-(Imidazol-4-yl)-2-oxopropyl phosphate  (cytosol)
   Genes: g.209992.CDS.2875 or g.209992.CDS.3586

7. Histidinol-phosphate aminotransferase (EC 2.6.1.9)
   2-Oxoglutarate + L-Histidinol phosphate <-> L-glutamate(1-) + 3-(Imidazol-4-yl)-2-oxopropyl phosphate  (cytosol)
   Genes: g.209992.CDS.2743 and unknown gene

8. Nforglu[c] amidohydrolase, EC 3.5.1.68
   H2O + N-Formyl-L-glutamate <-> Formate + L-glutamate(1-)  (cytosol)
   Genes: g.209992.CDS.4791

9. histidinol-phosphatase, EC 3.1.3.15
   H2O + L-Histidinol phosphate -> L-Histidinol + phosphate  (cytosol)
   Genes: g.209992.CDS.2875

10. histidinol dehydrogenase, EC 1.1.1.23
   H2O + L-Histidinol + 2 NAD+ -> 3 H+ + L-histidine + 2 NADH  (cytosol)
   Genes: g.209992.CDS.2468

11. Histidase
   L-histidine -> Ammonium + Urocanate  (cytosol)
   Genes: g.209992.CDS.4582 or g.209992.CDS.469

12. Urocanase, EC 4.2.1.49
   H2O + Urocanate -> 4-Imidazolone-5-propanoate  (cytosol)
   Genes: (g.209992.CDS.745 or g.209992.CDS.4230) or (g.209992.CDS.2855 or g.209992.CDS.2062)

13. Imidazolonepropionase, EC 3.5.2, 3.5.2.7
   4-Imidazolone-5-propanoate + H2O -> N-Formimidoyl-L-glutamate + H+  (cytosol)
   Genes: g.209992.CDS.4918 or g.209992.CDS.244

14. formimidoylglutamase, EC 3.5.3.8
   N-Formimidoyl-L-glutamate + H2O + H+ -> Formamide + L-glutamate(1-)  (cytosol)
   Genes: g.209992.CDS.379 or g.209992.CDS.4357

15. N-Formimino-L-glutamate iminohydrolase
   N-Formimidoyl-L-glutamate + H2O + H+ <-> N-Formyl-L-glutamate + Ammonium  (cytosol)
   Genes: g.209992.CDS.4411

16. Histidine Decarboxylase, EC 4.1.1.22, 4.1.1.28
   H+ + L-histidine -> CO2 + histamium  (cytosol)
   Genes: g.209992.CDS.4872

17. L-histidinol:NAD+ oxidoreductase
   L-Histidinol + NAD+ <-> H+ + L-Histidinal + NADH  (cytosol)
   Genes: g.209992.CDS.2468 or g.209992.CDS.2468

18. L-histidinal:NAD+ oxidoreductase
   H2O + L-Histidinal + NAD+ -> 2 H+ + L-histidine + NADH  (cytosol)
   Genes: g.209992.CDS.2468 or g.209992.CDS.2468

19. Imidazole Acetaldeyde Dehydrogenase, EC 1.2.1.3
   H2O + imidazole-4-acetaldehyde + NAD+ -> 2 H+ + imidazol-4-ylacetate + NADH  (cytosol)
   Genes: g.209992.CDS.405 or g.209992.CDS.3092

Genes: g.209992.CDS.2570, g.209992.CDS.379, g.209992.CDS.4357, g.209992.CDS.4582, g.209992.CDS.469, g.209992.CDS.4872, g.209992.CDS.2468, g.209992.CDS.2875, g.209992.CDS.2743, g.209992.CDS.2315, g.209992.CDS.2952, g.209992.CDS.3586, g.209992.CDS.405, g.209992.CDS.3092, g.209992.CDS.4918, g.209992.CDS.244, g.209992.CDS.4411, g.209992.CDS.4791, g.209992.CDS.2402, g.209992.CDS.2588, g.209992.CDS.745, g.209992.CDS.4230, g.209992.CDS.2855, g.209992.CDS.2062

Subsystem: Histidine metabolism